Pathway: beta-Lactam resistance - Burkholderia thailandensis 2002721723
KEGG pathway btq01501
Organism: Burkholderia thailandensis 2002721723 (Prokaryotes > Bacteria > Betaproteobacteria > Burkholderia)
Projected from a reference pathway through KEGG orthologs, so not all of it need apply to this organism.
Class: Human Diseases > Drug resistance: antimicrobial

[Interactions and regulation (reference wiring, genes placed by orthology)]
BTQ_5137 [ompU] activates beta-Lactam antibiotics.
beta-Lactam antibiotics inhibits BTQ_1828 [mrcA] group (BTQ_1828 [mrcA], BTQ_2963 [mrcA], BTQ_5611 [mrcA], BTQ_5429 [mrcA]), mrdA, BTQ_4481 [ftsI]/BTQ_2816 [ftsI] and the complex of acrB + BTQ_698 [acrA] + oprM group (oprM, BTQ_4420 [tolC], BTQ_2888 [tolC], BTQ_3346 [tolC], BTQ_3733 [oprM]).
beta-Lactam antibiotics indirectly activates BTQ_181 [ampG] and oppA group (oppA, oppB, BTQ_5502 [oppC], BTQ_5501 [oppD], BTQ_5500 [oppF]).
oppA group indirectly activates BTQ_1356 [nagZ]/BTQ_2186 [nagZ].
BTQ_181 [ampG] indirectly activates BTQ_1356 [nagZ]/BTQ_2186 [nagZ].
BTQ_3666 [blaOXA-42] inhibits beta-Lactam antibiotics.
bla inhibits beta-Lactam antibiotics.

[Genes]
BTQ_5137: gram-negative porin family protein [K08720]
BTQ_181: major Facilitator Superfamily protein [K08218]
BTQ_1356: glycosyl hydrolase family 3 C-terminal domain protein [K01207; EC 3.2.1.52]
BTQ_2186: glycosyl hydrolase family 3 N terminal domain protein [K01207; EC 3.2.1.52]
oppA (BTQ_5504): periplasmic oligopeptide-binding protein [K15580]
oppB (BTQ_5503): oligopeptide transport system permease protein oppB [K15581]
BTQ_5502: binding--dependent transport system inner membrane component family protein [K15582]
BTQ_5501: oligopeptide/dipeptide ABC transporter, ATP-binding, C-terminal domain protein [K15583]
BTQ_5500: oligopeptide/dipeptide ABC transporter, ATP-binding, C-terminal domain protein [K10823]
bla (BTQ_4737): beta-lactamase Toho-1 [K17836; EC 3.5.2.6]
BTQ_698: efflux transporter, RND family, MFP subunit [K03585]
acrB (BTQ_699): acriflavine resistance protein B [K18138]
oprM (BTQ_700): outer membrane protein oprM [K18139]
oprM (BTQ_4570): outer membrane protein oprM [K18139]
BTQ_3733: efflux transporter, outer membrane factor (OMF) lipo, NodT family protein [K18139]
BTQ_4420: outer membrane efflux family protein [K12340]
BTQ_2888: outer membrane efflux family protein [K12340]
BTQ_3346: outer membrane efflux family protein [K12340]
BTQ_1828: penicillin-binding, 1A family protein [K05366; EC 2.4.99.28, 3.4.16.4]
BTQ_2963: penicillin-binding, 1A family protein [K05366; EC 2.4.99.28, 3.4.16.4]
BTQ_5611: penicillin binding transpeptidase domain protein [K05366; EC 2.4.99.28, 3.4.16.4]
BTQ_5429: penicillin-binding, 1A family protein [K05366; EC 2.4.99.28, 3.4.16.4]
mrdA (BTQ_169): penicillin-binding protein 2 [K05515; EC 3.4.16.4]
BTQ_4481: penicillin binding transpeptidase domain protein [K03587; EC 3.4.16.4]
BTQ_2816: penicillin binding transpeptidase domain protein [K03587; EC 3.4.16.4]
BTQ_3666: penicillin binding transpeptidase domain protein [K19209; EC 3.5.2.6]
